Glyoxylate and dicarboxylate metabolism in Bdellovibrio bacteriovorus W
Subsystem of AGORA2 Bdellovibrio bacteriovorus W, a genome-scale metabolic model of Bdellovibrio bacteriovorus W, version 2.01. It holds 3 reactions and 3 genes.

1. glu-L[c]:ferredoxin oxidoreductase (transaminating) (GLFRDO), EC 1.4.7.1
   Oxidized ferredoxin + 2 L-glutamate ⇌ 2-Oxoglutarate + Reduced ferredoxin + L-glutamine  (cytosol)
   Genes: BDW_RS13080

2. Glyoxylate Oxidase (GLXO1)
   glyoxylate + Water + Nicotinamide adenine dinucleotide → 2 proton + Nicotinamide adenine dinucleotide - reduced + oxalate(2-)  (cytosol)
   Genes: BDW_RS06525

3. Phosphoglycolate Phosphatase (PGLYCP), EC 3.1.3.18
   2-phosphonatoglycolate(3-) + Water → glycolate + hydrogenphosphate  (cytosol)
   Genes: BDW_RS01370